AGORA2 Streptococcus sanguinis SK1056: Arginine and proline metabolism
Organism: Streptococcus sanguinis SK1056
18 reactions and 20 genes.

1. acetylglutamate kinase (ACGK), EC 2.7.2.8
   N-acetyl-L-glutamate(2-) + ATP → N-acetyl-L-gamma-glutamyl phosphate(3-) + ADP  (cytosol)
   Genes: 888820.3.1068_19_1.peg
   MetaNetX MNXR382

2. acetylornithine transaminase (ACOTA), EC 2.6.1.11
   N(2)-acetyl-L-ornithine + 2-Oxoglutarate ⇌ 2-acetamido-5-oxopentanoate + L-glutamate  (cytosol)
   Genes: 888820.3.1069_7.peg
   MetaNetX MNXR30610

3. glutamate 5-kinase (GLU5K), EC 2.7.2.11
   ATP + L-glutamate → ADP + L-Glutamate 5-phosphate  (cytosol)
   Genes: 888820.3.758.peg
   MetaNetX MNXR32778

4. Glutamate-5-semialdehyde dehydrogenase, reversible (G5SDr), EC 1.2.1.41
   L-Glutamate 5-phosphate + H+ + NADPH ⇌ L-Glutamate 5-semialdehyde + NADP+ + phosphate  (cytosol)
   Genes: 888820.3.757.peg
   MetaNetX MNXR2454

5. Adenosylmethionine Decarboxylase (ADMDC), EC 4.1.1.50
   S-Adenosyl-L-methionine + H+ → S-Adenosylmethioninamine + CO2  (cytosol)
   Rhea 15984; KEGG R00178; MetaNetX MNXR95455

6. Arginine deiminase (ARGDA), EC 3.5.3.6
   L-arginine + H2O → L-citrulline + Ammonium  (cytosol)
   Genes: (HMPREF9393_RS05345 or WP_002921838.1) or (HMPREF9393_RS05345 or WP_002921838.1)
   MetaNetX MNXR81722

7. Carbamate kinase (CBMKr), EC 2.7.2.2
   ATP + CO2 + Ammonium ⇌ ADP + Carbamoyl phosphate + 2 H+  (cytosol)
   Genes: WP_002921836.1 or HMPREF9393_RS05335
   MetaNetX MNXR81878

8. N-acetylornithine carbamoyltransferase (ACOCT), EC 2.1.3.9
   N(2)-acetyl-L-ornithine + Carbamoyl phosphate → N-Acetyl-L-citrulline + phosphate  (cytosol)
   Genes: WP_002922447.1 or HMPREF9393_RS07545
   MetaNetX MNXR8742

9. L-Erythro-4-Hydroxyglutamate:2-Oxoglutarate Aminotransferase (EHGLAT), EC 2.6.1.1
   2-Oxoglutarate + erythro-4-hydroxy-L-glutamate(1-) → 4-hydroxy-2-oxoglutarate(2-) + L-glutamate  (cytosol)
   Genes: HMPREF9393_RS02140 or WP_002920926.1 or WP_002922535.1
   MetaNetX MNXR33771

10. gamma-glutamyl-gamma aminobutyric acid dehydrogenase (GGGABADr), EC 1.2.1.-
   gamma-glutamyl-gamma-butyraldehyde + H2O + NADP+ ⇌ gamma-glutamyl-gamma aminobutyric acid + 2 H+ + NADPH  (cytosol)
   Genes: HMPREF9393_RS03000 or WP_002921173.1
   MetaNetX MNXR2598

11. Gamma-glutamyl-gamma aminobutyric acid dehydrogenase, NAD (GGGABARr), EC 1.2.1.-
   gamma-glutamyl-gamma-butyraldehyde + H2O + NAD+ ⇌ gamma-glutamyl-gamma aminobutyric acid + 2 H+ + NADH  (cytosol)
   Genes: HMPREF9393_RS03000 or WP_002921173.1
   MetaNetX MNXR85589

12. methylthioadenosine nucleosidase (MTAN), EC 3.2.2.16
   5-Methylthioadenosine + H2O → 5-Methylthio-D-ribose + Adenine  (cytosol)
   Genes: HMPREF9393_RS00865 and HMPREF9393_RS00865
   MetaNetX MNXR3638

13. ornithine transaminase (ORNTA), EC 2.6.1.13
   2-Oxoglutarate + Ornithine → L-Glutamate 5-semialdehyde + L-glutamate  (cytosol)
   MetaNetX MNXR32050

14. L-ProlineNADP+ 5-oxidoreductase (P5CRyr), EC 1.5.1.2
   NADP+ + L-proline ⇌ 1-Pyrroline-5-carboxylate + 2 H+ + NADPH  (cytosol)
   Genes: WP_002921404.1 or HMPREF9393_RS03740
   MetaNetX MNXR7299

15. L-ProlineNAD+ 5-Oxidoreductase (PRO1x), EC 1.5.1.2, 1.5.99.8
   NAD+ + L-proline → 1-Pyrroline-5-carboxylate + 2 H+ + NADH  (cytosol)
   Genes: HMPREF9393_RS03740 or WP_002921404.1
   Rhea 14108; KEGG R01248; MetaNetX MNXR102303

16. Spermidine:putrescine 4-aminobutyltransferase (PSCNABT)
   Putrescine + Spermidine ⇌ trimethylenediaminium + Homospermidine  (cytosol)
   Genes: WP_042762751.1 or HMPREF9393_RS00445

17. Putrescine:putrescine 4-aminobutyltransferase (ammonia-forming) (PTRCABT)
   2 Putrescine ⇌ Homospermidine + Ammonium  (cytosol)
   Genes: WP_042762751.1 or HMPREF9393_RS00445

18. Succinylarginine dihydrolase (SADH), EC 2.6.1.69
   2 H2O + 2 H+ + N2-Succinyl-L-arginine → CO2 + 2 Ammonium + N2-Succinyl-L-ornithine  (cytosol)
   Genes: HMPREF9393_RS05345 or WP_002921838.1
   MetaNetX MNXR84149

Genes: 888820.3.1068_19_1.peg, WP_002922447.1, HMPREF9393_RS07545, 888820.3.1069_7.peg, HMPREF9393_RS05345, WP_002921838.1, WP_002921836.1, HMPREF9393_RS05335, HMPREF9393_RS02140, WP_002920926.1, WP_002922535.1, 888820.3.757.peg, HMPREF9393_RS03000, WP_002921173.1, 888820.3.758.peg, HMPREF9393_RS00865, WP_002921404.1, HMPREF9393_RS03740, WP_042762751.1, HMPREF9393_RS00445